One subsystem of Results_151012_ethanol_0.25_iMM904_NADcorrected_1127_FTHFLm_YPEtoh_g_m_n_c (tlawrence3/Tasmanian-Devil), a genome-scale metabolic model of Saccharomyces cerevisiae S288C: 11 reactions and 8 genes.
The model file names no subsystems; reactions are grouped by the subsystem or pathway that their identifiers have in BiGG, VMH, KEGG or MetaCyc, so a group may be only a fragment of its pathway.

reaction | equation | compartment | EC | gene rule | PMID
L aminoadipate semialdehyde dehydrogenase  NADPH | L 2 Aminoadipate → L 2 Aminoadipate 6 semialdehyde | cytosol | 1.2.1.95, 1.2.1. | LYS2 [YBR115C] and LYS5 [YGL154C] | -
Saccharopine dehydrogenase  NADP  L glutamate forming | L 2 Aminoadipate 6 semialdehyde + L_Glutamate ⇌ L_Saccharopine | cytosol | 1.5.1.10, 1.5.1.9 | LYS9 [YNR050C] | -
Saccharopine dehydrogenase  NAD  L lysine forming | L_Saccharopine ⇌ 2_Oxoglutarate + L_Lysine | cytosol | 1.5.1.7 | LYS1 [YIR034C] | -
L aminoadipate semialdehyde dehydrogenase  NADH | L 2 Aminoadipate → L 2 Aminoadipate 6 semialdehyde | cytosol | 1.2.1.31 | LYS2 [YBR115C] and LYS5 [YGL154C] | -
Homoserine kinase | L_Homoserine → O Phospho L homoserine | cytosol | 2.7.1.39 | THR1 [YHR025W] | -
Threonine synthase | O Phospho L homoserine → L_Threonine | cytosol | 4.2.3.1 | THR4 [YCR053W] | -
2 methylcitrate dehydratase  mitochondrial | 2 Hydroxybutane 1 2 4 tricarboxylate ⇌ But 1 ene 1 2 4 tricarboxylate | mitochondrion | - | - | -
Homoacontinate hydratase  mitochondrial | But 1 ene 1 2 4 tricarboxylate ⇌ Homoisocitrate | mitochondrion | 4.2.1.114, 4.2.1.36 | LYS4 [YDR234W] | -
Homoisocitrate dehydrogenase | Homoisocitrate ⇌ Oxaloglutarate | mitochondrion | 1.1.1.155, 1.1.1.286, 1.1.1.87 | LYS12 [YIL094C] | -
Non enzymatic reaction | Oxaloglutarate ⇌ 2_Oxoadipate + CO2 | mitochondrion | 1.1.1.286, 1.1.1.87 | - | -
2 Oxobutanoate dehydrogenase | 2_Oxobutanoate + Coenzyme_A → CO2 + Propanoyl_CoA | mitochondrion | - | - | -

Genes: LYS2, LYS5, LYS4, LYS12, THR1, LYS9, LYS1, THR4

Subsystem: Threonine and Lysine Metabolism